AGORA2 Escherichia coli KTE102: genome-scale metabolic model of Escherichia coli KTE102 (version 2.01)
AGORA2 reconstructs the metabolism of human-associated microbes: drafts from KBase/ModelSEED refined with the DEMETER pipeline (Heinken et al. 2023, PMID 36658342).

The model has 3545 reactions, 3091 metabolites and 1345 genes. Metabolites by compartment: cytosol 1983, extracellular space 554, periplasm 554.

Subsystems (reactions, genes):
- Transport, periplasmatic: 1141, 0
- Exchange/demand reaction: 574, 113
- Glycerophospholipid metabolism: 203, 64
- Drug metabolism: 183, 3
- Fatty acid synthesis: 132, 12
- Nucleotide interconversion: 84, 66
- Arginine and proline metabolism: 41, 68
- Cell wall biosynthesis: 39, 35
- Reactions with no subsystem: 39, 19
- Glycolysis/gluconeogenesis: 38, 68
- Xenobiotics metabolism: 36, 42
- Valine, leucine, and isoleucine metabolism: 32, 37
- Pentose phosphate pathway: 32, 41
- Pyruvate metabolism: 31, 64
- Lipopolysaccharide biosynthesis: 31, 27
- Pentose and glucuronate interconversions: 30, 50
- Methionine and cysteine metabolism: 30, 41
- Phenylalanine metabolism: 29, 34
- Folate metabolism: 29, 34
- Fructose and mannose metabolism: 29, 55
- Ubiquinone and other terpenoid-quinone biosynthesis: 28, 17
- Citric acid cycle: 26, 38
- Starch and sucrose metabolism: 24, 32
- Flavonoid, isoflavonoid, and polyphenol metabolism: 24, 22
- Pyrimidine synthesis: 23, 21
- Lysine metabolism: 22, 26
- Vitamin B12 metabolism: 21, 14
- Glycine, serine, alanine, and threonine metabolism: 21, 37
- Terpenoid backbone biosynthesis: 20, 16
- Biotin metabolism: 19, 12
- Tryptophan metabolism: 19, 29
- Fatty acid oxidation: 19, 21
- NAD metabolism: 19, 25
- Propanoate metabolism: 18, 32
- Peptide metabolism: 18, 10
- Aminosugar metabolism: 17, 28
- Pyrimidine catabolism: 16, 19
- Glyoxylate and dicarboxylate metabolism: 16, 38
- Purine catabolism: 16, 16
- Histidine metabolism: 16, 19
- Vitamin B6 metabolism: 15, 20
- Miscellaneous: 15, 26
- Thiamine metabolism: 15, 21
- Galactose metabolism: 15, 22
- Vitamin B2 metabolism: 14, 15
- CoA synthesis: 13, 11
- Glutamate metabolism: 13, 24
- Sulfur metabolism: 13, 22
- Purine synthesis: 13, 14
- Glutathione metabolism: 12, 23
- Alanine and aspartate metabolism: 12, 15
- Urea cycle: 10, 21
- Sphingolipid metabolism: 10, 7
- Butanoate metabolism: 9, 8
- Heme synthesis: 9, 11
- Inositol phosphate metabolism: 9, 10
- Ascorbate and aldarate metabolism: 8, 11
- Beta-alanine metabolism: 8, 20
- Tyrosine metabolism: 7, 14
- Nitrogen metabolism: 7, 6
- Bile acid metabolism: 6, 2
- Plant polysaccharide degradation: 6, 5
- Nucleotide sugar metabolism: 6, 11
- N-glycan degradation: 6, 7
- Methane metabolism: 5, 4
- Others: 5, 6
- O-glycan degradation: 5, 3
- Unassigned: 5, 8
- Nucleotide salvage pathway: 4, 6
- Phenylpropanoid biosynthesis: 4, 2
- Cholesterol metabolism: 4, 4
- Squalene and cholesterol synthesis: 4, 7
- Geraniol degradation: 4, 9
- Vitamin A metabolism: 4, 9
- Fluorobenzoate degradation: 3, 1
- Benzoate degradation: 3, 2
- Aminobenzoate degradation: 3, 4
- Steroid metabolism: 3, 5
- Tetrahydrobiopterin metabolism: 3, 2
- Primary amine metabolism: 3, 4
- Fatty acid biosynthesis: 3, 2
- ROS detoxification: 3, 11
- Zeatin biosynthesis: 2, 2
- Toluene degradation: 2, 3
- Atrazine degradation: 2, 2
- Oxidative phosphorylation: 2, 3
- Biosynthesis of siderophore group nonribosomal peptides: 2, 4
- Diterpenoid biosynthesis: 2, 1
- tRNA Charging: 2, 3
- Bile acid synthesis: 2, 8
- Taurine and hypotaurine metabolism: 2, 8
- Histone phosphorylation: 2, 5
- Limonene and pinene degradation: 2, 3
- Naphthalene degradation: 2, 2
- CoA catabolism: 2, 3
- Isoquinoline alkaloid biosynthesis: 2, 2
- Selenoamino acid metabolism: 2, 5
- Carbon fixation pathways in prokaryotes: 1, 4
- Glycine, serine and threonine metabolism: 1, 1
- C5-branched dibasic acid metabolism: 1, 2
- Nicotine degradation: 1, 1
- Heparan sulfate degradation: 1, 1
- Glycosphingolipid metabolism: 1, 2
- Arachidonic acid metabolism: 1, 2
- D-Arginine and D-ornithine metabolism: 1, 2
- Cyanoamino acid metabolism: 1, 3
- Lipoate metabolism: 1, 2
- Carbon fixation in photosynthetic organisms: 1, 1